Peptidoglycan biosynthesis in Synechocystis sp. PCC 6803
Subsystem of Synechocystis sp. PCC 6803 (cnapy-org/metabolic-pathway-maps), a genome-scale metabolic model of Synechocystis sp. PCC 6803. It holds 10 reactions and 8 genes.

1. UDP-N-acetylmuramoyl-L-alanyl-D-glutamate synthetase (UAMAGS), EC 6.3.2.9
   ATP + D-Glutamate + UDP-N-acetylmuramoyl-L-alanine -> ADP + H+ + Phosphate + UDP-N-acetylmuramoyl-L-alanyl-D-glutamate  (cytosol)
   Genes: murD

2. UDP-N-acetylmuramoyl-L-alanyl-D-glutamyl-meso-2,6-diaminopimelate synthetase (UAAGDS), EC 6.3.2.13
   Meso-2,6-Diaminoheptanedioate + ATP + UDP-N-acetylmuramoyl-L-alanyl-D-glutamate -> ADP + H+ + Phosphate + UDP-N-acetylmuramoyl-L-alanyl-D-gamma-glutamyl-meso-2,6-diaminopimelate  (cytosol)
   Genes: murE

3. UDP-N-acetylmuramoyl-L-alanyl-D-glutamyl-meso-2,6-diaminopimeloyl-D-alanyl-D-alanine synthetase (UGMDDS), EC 6.3.2.10
   D-Alanyl-D-alanine + ATP + UDP-N-acetylmuramoyl-L-alanyl-D-gamma-glutamyl-meso-2,6-diaminopimelate -> ADP + H+ + Phosphate + UDP-N-acetylmuramoyl-L-alanyl-D-glutamyl-meso-2,6-diaminopimeloyl-D-alanyl-D-alanine  (cytosol)
   Genes: murF

4. Phospho-N-acetylmuramoyl-pentapeptide-transferase (meso-2,6-diaminopimelate) (PAPPT3), EC 2.7.8.13
   Undecaprenyl phosphate + UDP-N-acetylmuramoyl-L-alanyl-D-glutamyl-meso-2,6-diaminopimeloyl-D-alanyl-D-alanine -> Undecaprenyl-diphospho-N-acetylmuramoyl-L-alanyl-D-glutamyl-meso-2,6-diaminopimeloyl-D-alanyl-D-alanine + UMP  (cytosol)
   Genes: mraY

5. UDP-N-acetylglucosamine-N-acetylmuramyl-(pentapeptide)pyrophosphoryl-undecaprenol N-acetylglucosamine transferase (UAGPT3), EC 2.4.1.227
   UDP-N-acetyl-D-glucosamine + Undecaprenyl-diphospho-N-acetylmuramoyl-L-alanyl-D-glutamyl-meso-2,6-diaminopimeloyl-D-alanyl-D-alanine -> H+ + Undecaprenyl-diphospho-N-acetylmuramoyl-(N-acetylglucosamine)-L-ala-D-glu-meso-2,6-diaminopimeloyl-D-ala-D-ala + UDP  (cytosol)
   Genes: murG

6. Peptidoglycan subunit synthesis Synechocystis sp. PCC6803 (PPTGS_Syn)
   Undecaprenyl-diphospho-N-acetylmuramoyl-(N-acetylglucosamine)-L-ala-D-glu-meso-2,6-diaminopimeloyl-D-ala-D-ala -> H+ + Peptidoglycan subunit of Synechocystis sp. PCC8603 + Undecaprenyl diphosphate  (cytosol)
   Genes: ftsI

7. Flypase (PPTGF_Syn)
   Peptidoglycan subunit of Synechocystis sp. PCC8603 [cytosol] -> Peptidoglycan subunit of Synechocystis sp. PCC8603 [periplasm]
   Genes: slr0488

8. Undecaprenyl-diphosphatase (UDCPDP)
   H2O + Undecaprenyl diphosphate -> H+ + Phosphate + Undecaprenyl phosphate  (cytosol)
   Genes: sll0210

9. UDP-N-acetylmuramoyl-L-alanyl-D-glutamyl-L-lysyl-D-alanyl-D-alanine synthetase (gamma-glutamate) (UGLDDS2_1)
   D-Alanyl-D-alanine + ATP + Reduced ferredoxin + UDP-N-acetylmuramoyl-L-alanyl-gamma-D-glutamyl-L-lysine -> ADP + Oxidized ferredoxin + Phosphate + UDP-N-acetylmuramoyl-L-alanyl-gamma-D-glutamyl-L-lysyl-D-alanyl-D-alanine  (cytosol)
   Genes: murF

10. UDPglucose--hexose-1-phosphate uridylyltransferase (UGLT), EC 2.7.7.12
   Alpha-D-Galactose 1-phosphate + UDPglucose <-> D-Glucose 1-phosphate + UDPgalactose  (cytosol)